One subsystem of Path2Models BMID000000140566, a genome-scale metabolic model of Bos taurus: 10 reactions and 31 genes.
The model assigns no subsystems; reactions are grouped by the KEGG pathway of their KEGG reaction, so a group may be only a fragment of its pathway. Arrows are two-way because the pipeline did not curate directions.

1. UDP-N-acetyl-D-glucosamine:O-oligosaccharide-glycoprotein (N-acetyl-D-glucosamine to N-acetyl-D-galactosamine of N-acetyl-beta-D-glucosaminyl-1,3-N-acetyl-D-galactosaminyl-R) beta-1,6-N-acetyl-D-glucosaminyltransferase, EC 2.4.1.148
   H(+) + UDP + N-Acetyl-beta-D-glucosaminyl-1,6-(N-acetyl-beta-D-glucosaminyl-1,3)-N-acetyl-D-galactosaminyl-R <-> UDP-N-acetyl-alpha-D-glucosamine(2-) + N-Acetyl-beta-D-glucosaminyl-1,3-N-acetyl-D-galactosaminyl-R  (intracellular)
   Genes: GCNT3

2. MNXR59960_i, EC 2.4.1.147
   UDP + N-Acetyl-beta-D-glucosaminyl-1,3-N-acetyl-D-galactosaminyl-R <-> UDP-N-acetyl-alpha-D-glucosamine(2-) + MNXM5996  (intracellular)
   Genes: B3GNT6 or 786615

3. MNXR59961_i, EC 2.4.1.102, 2.4.1.148
   UDP + MNXM9263 <-> UDP-N-acetyl-alpha-D-glucosamine(2-) + MNXM5996  (intracellular)
   Genes: GCNT1

4. MNXR16361_i, EC 2.4.99.3
   CMP-N-acetyl-beta-neuraminate + MNXM5996 <-> MNXM13343 + CMP  (intracellular)
   Genes: ST6GALNAC1

5. MNXR59958_i, EC 2.4.1.41
   UDP + MNXM5996 <-> UDP-N-acetyl-alpha-D-galactosamine + Protein serine  (intracellular)
   Genes: GALNT4 or GALNT1 or GALNT5 or GALNT9 or GALNT17 or GALNT6 or GALNT12 or GALNT7 or GALNT16 or GALNT13 or GALNT11 or GALNT3 or GALNT14 or GALNT8 or GALNT18 or GALNTL6 or GALNT2 or GALNTL5 or GALNT15 or GALNT10

6. MNXR59959_i, EC 2.4.1.122
   UDP + Peptide beta-D-galactosyl-(1->3)-N-acetyl-alpha-D-galactosaminyl-L-serine <-> MNXM5996 + UDP-alpha-D-galactose  (intracellular)
   Genes: C1GALT1C1 or C1GALT1

7. MNXR60463_i, EC 2.4.1.-
   UDP-alpha-D-galactose + MNXM9263 <-> MNXM13371 + UDP  (intracellular)
   Genes: B4GALT5

8. MNXR59962_i, EC 2.4.1.102
   UDP + beta-D-Galactosyl-1,3-(N-acetyl-beta-D-glucosaminyl-1,6)-N-acetyl-D-galactosaminyl-R <-> UDP-N-acetyl-alpha-D-glucosamine(2-) + Peptide beta-D-galactosyl-(1->3)-N-acetyl-alpha-D-galactosaminyl-L-serine  (intracellular)
   Genes: GCNT1 or GCNT3 or GCNT4

9. MNXR36234_i, EC 2.4.99.4
   CMP-N-acetyl-beta-neuraminate + Peptide beta-D-galactosyl-(1->3)-N-acetyl-alpha-D-galactosaminyl-L-serine <-> CMP + α-N-acetylneuraminyl-2,3-β-D-galactosyl-1,3-N-acetyl-α-D-galactosaminyl-R  (intracellular)
   Genes: ST3GAL1 or ST3GAL2

10. MNXR36235_i, EC 2.4.99.3
   CMP-N-acetyl-beta-neuraminate + α-N-acetylneuraminyl-2,3-β-D-galactosyl-1,3-N-acetyl-α-D-galactosaminyl-R <-> MNXM13329 + CMP  (intracellular)
   Genes: ST6GALNAC1

Subsystem: Mucin type O-Glycan biosynthesis